One subsystem of Lactobacillus paracasei strain DPC4536 (Tjmoutinho/Lactobacillus), a genome-scale metabolic model of Lacticaseibacillus paracasei: 15 reactions and 15 genes.
The model file names no subsystems; reactions are grouped by the subsystem or pathway that their identifiers have in BiGG, VMH, KEGG or MetaCyc, so a group may be only a fragment of its pathway.

- 2-Oxoglutarate + L-histidinol-phosphate <=> L-Glutamate + imidazole acetol-phosphate in the cytosol. 5-Amino-2-oxopentanoate:2-oxoglutarate aminotransferase (EC 2.6.1.9), encoded by 1597__SBML_DOTsSBML_DOT__peg_._1576 or 1597__SBML_DOTsSBML_DOT__peg_._1587.
- H2O + N-Formyl-L-glutamate <=> L-Glutamate + Formate in the cytosol. N-Formyl-L-glutamate amidohydrolase (EC 3.5.1.68), encoded by 1597__SBML_DOTsSBML_DOT__peg_._1728.
- L-Glutamate + Formamide => H2O + N-Formimino-L-glutamate in the cytosol. N-Formimino-L-glutamate formiminohydrolase (EC 3.5.3.8), encoded by 1597__SBML_DOTsSBML_DOT__peg_._1940.
- L-Glutamate + 5-Formiminotetrahydrofolate <=> Tetrahydrofolate + N-Formimino-L-glutamate in the cytosol. 5-Formiminotetrahydrofolate:L-glutamate N-formiminotransferase (EC 2.1.2.5), encoded by 1597__SBML_DOTsSBML_DOT__peg_._1813.
- H2O + N-Formyl-L-aspartate <=> L-Aspartate + Formate in the cytosol. N-Formyl-L-aspartate amidohydrolase (EC 3.5.1.15, 3.5.1.8), encoded by 1597__SBML_DOTsSBML_DOT__peg_._2789.
- ATP + PRPP => PPi + H+ + Phosphoribosyl-ATP in the cytosol. 1-(5-phospho-D-ribosyl)-ATP:diphosphate phospho-alpha-D-ribosyl-transferase (EC 2.4.2.17), encoded by 1597__SBML_DOTsSBML_DOT__peg_._1586.
- H2O + Phosphoribosyl-ATP => PPi + 2 H+ + Phosphoribosyl-AMP in the cytosol. Phosphoribosyl-ATP pyrophosphohydrolase (EC 3.6.1.31), encoded by 1597__SBML_DOTsSBML_DOT__peg_._1577 and 1597__SBML_DOTsSBML_DOT__peg_._1578.
- H2O + Phosphoribosyl-AMP <=> phosphoribosylformiminoaicar-phosphate in the cytosol. 1-(5-phospho-D-ribosyl)-AMP 1,6-hydrolase (EC 3.5.4.19), encoded by 1597__SBML_DOTsSBML_DOT__peg_._1577 and 1597__SBML_DOTsSBML_DOT__peg_._1578.
- H+ + phosphoribosylformiminoaicar-phosphate <=> phosphoribulosylformimino-AICAR-phosphate in the cytosol. N-(5'-Phospho-D-ribosylformimino)-5-amino-1- (5''-phospho-D-ribosyl)-4-imidazolecarboxamide ketol-isomerase (EC 5.3.1.16), encoded by 1597__SBML_DOTsSBML_DOT__peg_._1580.
- L-Glutamine + phosphoribulosylformimino-AICAR-phosphate => L-Glutamate + 2 H+ + D-erythro-imidazol-glycerol-phosphate + AICAR in the cytosol. Imidazole-glycerol-3-phosphate synthase (EC 2.4.2.-, 4.1.3.-, 4.3.2.10), encoded by 1597__SBML_DOTsSBML_DOT__peg_._1579.
- D-erythro-imidazol-glycerol-phosphate => H2O + imidazole acetol-phosphate in the cytosol. D-erythro-1-(Imidazol-4-yl)glycerol 3-phosphate hydro-lyase (EC 4.2.1.19), encoded by 1597__SBML_DOTsSBML_DOT__peg_._1582.
- H2O + L-histidinol-phosphate => Phosphate + L-Histidinol in the cytosol. L-Histidinol-phosphate phosphohydrolase (EC 3.1.3.15), encoded by 1597__SBML_DOTsSBML_DOT__peg_._1258.
- NAD + L-Histidinol <=> NADH + H+ + L-Histidinal in the cytosol. L-Histidinol:NAD+ oxidoreductase (EC 1.1.1.23), encoded by 1597__SBML_DOTsSBML_DOT__peg_._1583 or 1597__SBML_DOTsSBML_DOT__peg_._1583.
- H2O + NAD + L-Histidinal => NADH + 2 H+ + L-Histidine in the cytosol. L-Histidinal:NAD+ oxidoreductase (EC 1.1.1.23), encoded by 1597__SBML_DOTsSBML_DOT__peg_._1583 or 1597__SBML_DOTsSBML_DOT__peg_._1583.
- H2O + Anserine <=> beta-Alanine + 1-Methylhistidine in the cytosol. beta-Alanyl-N(pai)-methyl-L-histidine hydrolase (EC 3.4.13.20, 3.4.13.5), encoded by 1597__SBML_DOTsSBML_DOT__peg_._749.

Subsystem: Histidine metabolism